SRR9206344.asm1 (Gibbons-Lab/2021_microbiome_course_data): Glutamate metabolism
Organism: an organism or community that the file does not name
8 reactions and 10 genes.
The model file names no subsystems; reactions are grouped by the subsystem or pathway that their identifiers have in BiGG, VMH, KEGG or MetaCyc, so a group may be only a fragment of its pathway.

1. Glutaminase, EC 1.4.1.13, 1.4.7.1, 3.5.1.2, 3.5.1.38, 4.3.3.6, 6.3.4.2, 6.3.5.2, 6.3.5.4, 6.3.5.5
   L-Glutamine + H2O -> L-Glutamate + Ammonium  (cytosol)
   Genes: k141_1_10 or k141_1_11 or k141_45_8 or k141_65_47 or k141_67_29

2. Glutamate Decarboxylase, EC 4.1.1.15
   L-Glutamate + H+ -> 4-Aminobutanoate + CO2  (cytosol)
   Genes: k141_65_9

3. Glutamate dehydrogenase  NAD, EC 1.4.1.2, 1.4.1.3, 1.4.1.4
   L-Glutamate + H2O + NAD+ <-> 2-Oxoglutarate + H+ + NADH + Ammonium  (cytosol)
   Genes: k141_16_1

4. Glutamate dehydrogenase (NADP), EC 1.4.1.13, 1.4.1.3, 1.4.1.4
   L-Glutamate + H2O + NADP+ <-> 2-Oxoglutarate + H+ + NADPH + Ammonium  (cytosol)
   Genes: k141_16_1 or k141_1_179 or k141_45_8

5. Glutamate synthase  NADH2, EC 1.4.1.14
   2-Oxoglutarate + L-Glutamine + H+ + NADH -> 2 L-Glutamate + NAD+  (cytosol)
   Genes: k141_1_124 or k141_45_8

6. Glutamate synthase (NADPH), EC 1.4.1.13
   2-Oxoglutarate + L-Glutamine + H+ + NADPH -> 2 L-Glutamate + NADP+  (cytosol)
   Genes: k141_1_124 or k141_45_8

7. Glutaminase, EC 1.4.1.13, 1.4.7.1, 3.5.1.2, 3.5.1.38, 4.3.3.6, 6.3.4.2, 6.3.5.2, 6.3.5.4, 6.3.5.5
   L-Glutamine + H2O -> L-Glutamate + Ammonium  (periplasm)
   Genes: k141_29_115

8. UDP N acetylglucosamine diphosphorylase, EC 2.7.7.23
   N-Acetyl-D-glucosamine 1-phosphate + H+ + UTP <-> Diphosphate + UDP-N-acetyl-D-galactosamine  (cytosol)

Genes: k141_65_9, k141_16_1, k141_1_179, k141_45_8, k141_1_10, k141_1_11, k141_65_47, k141_67_29, k141_29_115, k141_1_124